Nitrogen cycle - Staphylococcus aureus subsp. aureus CN1 (CA-MRSA)
KEGG pathway saun01310
Organism: Staphylococcus aureus subsp. aureus CN1 (CA-MRSA) (Prokaryotes > Bacteria > Bacilli > Staphylococcus)
Projected from a reference pathway through KEGG orthologs, so not all of it need apply to this organism.
Class: Pathway map

Dissimilatory nitrate reduction, nitrate => ammonia (module M00530, partly present)
(1) Nitrate => Nitrite. Nitrite + Acceptor + H2O <=> Nitrate + Reduced acceptor (R00798, EC 1.7.99.-). Catalysed by nitrate reductase / nitrite oxidoreductase, alpha subunit: SAKOR_02375; nitrate reductase / nitrite oxidoreductase, beta subunit: SAKOR_02374; nitrate reductase gamma subunit: SAKOR_02372. Alternatively: Nitrate + Hydroquinone <=> Nitrite + Quinone + H2O (R09497, EC 1.7.5.1). Catalysed by nitrate reductase / nitrite oxidoreductase, alpha subunit: SAKOR_02375; nitrate reductase / nitrite oxidoreductase, beta subunit: SAKOR_02374; nitrate reductase gamma subunit: SAKOR_02372.
(2) Nitrite => Ammonia. Ammonia + 3 NAD+ + 2 H2O <=> Nitrite + 3 NADH + 3 H+ (R00787, EC 1.7.1.4). Catalysed by nitrite reductase [NAD(P)H] small subunit: SAKOR_02377; nitrite reductase [NAD(P)H] large subunit: SAKOR_02378.
